Terpenoid backbone biosynthesis in Escherichia coli KTE178
Subsystem of AGORA2 Escherichia coli KTE178, a genome-scale metabolic model of Escherichia coli KTE178, version 2.01. It holds 16 reactions and 9 genes.

- Glyceraldehyde 3-phosphate + H+ + Pyruvate → CO2 + 1-deoxy-D-xylulose 5-phosphate in the cytosol. 1-deoxy-D-xylulose 5-phosphate synthase (EC 4.1.3.37), encoded by 1181726.3.972.peg.
- 1-deoxy-D-xylulose 5-phosphate + H+ + NADPH ⇌ 2-C-methyl-D-erythritol 4-phosphate + NADP+ in the cytosol. 1-deoxy-D-xylulose reductoisomerase, reversible (EC 1.1.1.267), encoded by A137_RS21055.
- 2-C-methyl-D-erythritol 4-phosphate + CTP + H+ → 4-(cytidine 5-diphospho)-2-C-methyl-D-erythritol + Diphosphate in the cytosol. 2-C-methyl-D-erythritol 4-phosphate cytidylyltransferase (EC 2.7.7.60), encoded by A137_RS07590.
- 4-(cytidine 5-diphospho)-2-C-methyl-D-erythritol + ATP → 2-phospho-4-(cytidine 5-diphospho)-2-C-methyl-D-erythritol + ADP + H+ in the cytosol. 4-(cytidine 5-diphospho)-2-C-methyl-D-erythritol kinase (EC 2.7.1.148), encoded by A137_RS15300.
- 2-phospho-4-(cytidine 5-diphospho)-2-C-methyl-D-erythritol → 2-C-methyl-D-erythritol 2,4-cyclodiphosphate + CMP in the cytosol. 2-C-methyl-D-erythritol 2,4-cyclodiphosphate synthase (EC 4.6.1.12), encoded by A137_RS07595.
- 2-C-methyl-D-erythritol 2,4-cyclodiphosphate + NADH → 1-hydroxy-2-methyl-2-(E)-butenyl 4-diphosphate + H2O + NAD+ in the cytosol. 2C-methyl-D-erythritol 2,4 cyclodiphosphate dehydratase (EC 1.17.7.1), encoded by A137_RS08510.
- 1-hydroxy-2-methyl-2-(E)-butenyl 4-diphosphate + H+ + NADH → Dimethylallyl diphosphate + H2O + NAD+ in the cytosol. 1-hydroxy-2-methyl-2-(E)-butenyl 4-diphosphate reductase (dmpp) (EC 1.17.1.2), encoded by A137_RS21825.
- 1-hydroxy-2-methyl-2-(E)-butenyl 4-diphosphate + H+ + NADPH ⇌ Dimethylallyl diphosphate + H2O + NADP+ in the cytosol. 4-hydroxy-3-methylbut-2-enyl diphosphate reductase (NADP), reversible (EC 1.17.1.2), encoded by A137_RS21825.
- 1-hydroxy-2-methyl-2-(E)-butenyl 4-diphosphate + H+ + NADH → H2O + Isopentenyl diphosphate + NAD+ in the cytosol. 1-hydroxy-2-methyl-2-(E)-butenyl 4-diphosphate reductase (ipdp) (EC 1.17.1.2), encoded by A137_RS21825.
- 2-trans,6-trans,10-trans-geranylgeranyl diphosphate(3-) + Isopentenyl diphosphate → all-trans-Pentaprenyl diphosphate + Diphosphate in the cytosol. geranylgeranyltranstransferase (EC 2.5.1.81), encoded by A137_RS04885.
- Isopentenyl diphosphate + all-trans-Pentaprenyl diphosphate → all-trans-Hexaprenyl diphosphate + Diphosphate in the cytosol. trans-pentaprenyltranstransferase (EC 2.5.1.90), encoded by A137_RS04885.
- all-trans-Hexaprenyl diphosphate + Isopentenyl diphosphate → all-trans-Heptaprenyl diphosphate + Diphosphate in the cytosol. trans-hexaprenyltranstransferase (EC 2.5.1.30), encoded by A137_RS04885.
- all-trans-Heptaprenyl diphosphate + Isopentenyl diphosphate → all-trans-Octaprenyl diphosphate + Diphosphate in the cytosol. all-trans-Heptaprenyltransferase (EC 2.5.1.90), encoded by A137_RS04885.
- Farnesyl diphosphate + 4 Isopentenyl diphosphate → all-trans-Heptaprenyl diphosphate + 4 Diphosphate in the cytosol. prenyl transferase (EC 2.5.1.30), no gene assigned.
- 1-hydroxy-2-methyl-2-(E)-butenyl 4-diphosphate + H+ + NADPH → H2O + Isopentenyl diphosphate + NADP+ in the cytosol. isopentenyl-diphosphateNAD(P)+ oxidoreductase (EC 1.17.1.2), encoded by A137_RS21825.
- 4-hydroxybenzoate + all-trans-Nonaprenyl diphosphate; solanesyl diphosphate ⇌ Nonaprenyl-4-hydroxybenzoate + Diphosphate in the cytosol. solanesyl-diphosphate:4-hydroxybenzoate nonaprenyltransferase, encoded by A137_RS24180.

Genes: A137_RS15300, A137_RS21825, A137_RS21055, 1181726.3.972.peg, A137_RS04885, A137_RS08510, A137_RS07595, A137_RS07590, A137_RS24180